KBase model GCF_000008685.2: Starch and sucrose metabolism
Organism: Borreliella burgdorferi B31
4 reactions and 2 genes.
The model file names no subsystems; reactions are grouped by the subsystem or pathway that their identifiers have in BiGG, VMH, KEGG or MetaCyc, so a group may be only a fragment of its pathway.

reaction | equation | compartment | EC | gene rule | PMID
rxn08126_c0: Amylomaltase (maltotriose) | Maltose + Amylotriose ⇌ D-Glucose + Maltotetraose | cytosol | 2.4.1.25, 2.4.1.8, 3.2.1.20 | BB_0166 | -
rxn08127_c0: Amylomaltase (maltotetraose) | Maltose + Maltotetraose ⇌ D-Glucose + Maltopentaose | cytosol | 2.4.1.25, 2.4.1.8, 3.2.1.20 | BB_0166 | -
rxn08128_c0: Amylomaltase (maltopentaose) | Maltose + Maltopentaose ⇌ D-Glucose + Maltohexaose | cytosol | 2.4.1.25, 2.4.1.8, 3.2.1.20 | BB_0166 | -
rxn00007_c0: alpha,alpha-Trehalose glucohydrolase | H2O + TRHL ⇌ 2 D-Glucose | cytosol | 3.2.1.28 | BB_0381 | -